Organism: Homo sapiens
Category: Metabolite Pathway / Metabolic

Summary
A triglyceride (TG, triacylglycerol, TAG, or triacylglyceride) is an ester derived from glycerol and three fatty acids. Triglycerides are the main constituents of body fat in humans and other animals, as well as vegetable fat. They are also present in the blood to enable the bidirectional transference of adipose fat and blood glucose from the liver, and are a major component of human skin oils. (Wikipedia) De novo biosynthesis of triglycerides is also known as the phosphatidic acid pathway, and it is mainly associated with the liver and adipose tissue. All membrane-localized enzymes are coloured dark green in the image. First, dihydroxyacetone phosphate (or glycerone phosphate) from glycolysis is used by the cytosolic enzyme glycerol-3-phosphate dehydrogenase [NAD(+)] to synthesize sn-glycerol 3-phosphate. Second, the mitochondrial outer membrane enzyme glycerol-3-phosphate acyltransferase esterifies an acyl-group to the sn-1 position of sn-glycerol 3-phosphate to form 1-acyl-sn-glycerol 3-phosphate (lysophosphatidic acid or LPA). The next three steps are localized to the endoplasmic reticulum membrane. The enzyme 1-acyl-sn-glycerol-3-phosphate acyltransferase converts LPA into phosphatidic acid (1,2-diacyl-sn-glycerol 3-phosphate) by esterifying an acyl-group to the sn-2 position of the glycerol backbone. Next, magnesium-dependent phosphatidate phosphatase catalyzes the conversion of phosphatidic acid into diacylglycerol. Last, the enzyme diacylglycerol O-acyltransferase synthesizes triacylglycerol from diacylglycerol and a fatty acyl-CoA.

Reactions
1. NADH + Dihydroxyacetone phosphate + Hydrogen Ion => NAD + Glycerol 3-phosphate; enzyme: Glycerol-3-phosphate dehydrogenase [NAD(+)], cytoplasmic (GPD1)
2. Isoheneicosanoyl-CoA + Glycerol 3-phosphate => Coenzyme A + LPA(i-21:0/0:0); enzyme: Glycerol-3-phosphate acyltransferase 1, mitochondrial (GPAM)
3. Isododecanoyl-CoA + LPA(i-21:0/0:0) => Coenzyme A + PA(i-21:0/i-12:0); enzyme: 1-acyl-sn-glycerol-3-phosphate acyltransferase alpha (AGPAT1)
4. Water + PA(i-21:0/i-12:0) => DG(i-21:0/i-12:0/0:0) + Phosphate; enzyme: Phosphatidate phosphatase LPIN1 (LPIN1)
5. DG(i-21:0/i-12:0/0:0) + Isotetradecanoyl-CoA => Coenzyme A + TG(i-21:0/i-12:0/i-14:0); enzyme: Diacylglycerol O-acyltransferase 1 (DGAT1)

Linked pathways
Glycolysis via Dihydroxyacetone phosphate

Proteins
Glycerol-3-phosphate acyltransferase 1, mitochondrial (GPAM, Q9HCL2); Glycerol-3-phosphate dehydrogenase [NAD(+)], cytoplasmic (GPD1, P21695); 1-acyl-sn-glycerol-3-phosphate acyltransferase alpha (AGPAT1, Q99943); Diacylglycerol O-acyltransferase 1 (DGAT1, O75907); Phosphatidate phosphatase LPIN1 (LPIN1, Q14693)

Metabolites
Coenzyme A; DG(i-21:0/i-12:0/0:0); Dihydroxyacetone phosphate; Glycerol 3-phosphate; Hydrogen Ion; Isododecanoyl-CoA; Isoheneicosanoyl-CoA; Isotetradecanoyl-CoA; LPA(i-21:0/0:0); NAD; NADH; PA(i-21:0/i-12:0); Phosphate; TG(i-21:0/i-12:0/i-14:0); Water

References
PMID 18238778, PMID 21873652, PMID 16214399, PMID 8944226, PMID 24549054, PMID 7772607, PMID 14702039, PMID 17974005

Pathway: De Novo Triacylglycerol Biosynthesis TG(i-21:0/i-12:0/i-14:0) (SMP0041250, PW042154)